Purine and Pyrimidine Biosynthesis in Pseudomonas nitroreducens NBRC 12694
Subsystem of EMBL GEMs Pseudomonas nitroreducens NBRC 12694, a genome-scale metabolic model of Pseudomonas nitroreducens NBRC 12694. It holds 21 reactions and 23 genes.
The model file names no subsystems; reactions are grouped by the subsystem or pathway that their identifiers have in BiGG, VMH, KEGG or MetaCyc, so a group may be only a fragment of its pathway.

- L-Aspartate + GTP + IMP => N6-(1,2-Dicarboxyethyl)-AMP + GDP + 2 H+ + Phosphate in the cytosol. Adenylosuccinate synthase (EC 6.3.4.4), encoded by WP_038803347.1.
- N6-(1,2-Dicarboxyethyl)-AMP <=> AMP + Fumarate in the cytosol. Adenylsuccinate lyase (EC 4.3.2.2), encoded by WP_084359195.1.
- (S)-2-[5-Amino-1-(5-phospho-D-ribosyl)imidazole-4-carboxamido]succinate <=> 5-Amino-1-(5-Phospho-D-ribosyl)imidazole-4-carboxamide + Fumarate in the cytosol. Adenylosuccinate lyase (EC 4.3.2.2), encoded by WP_084359195.1.
- 10-Formyltetrahydrofolate + 5-Amino-1-(5-Phospho-D-ribosyl)imidazole-4-carboxamide <=> 5-Formamido-1-(5-phospho-D-ribosyl)imidazole-4-carboxamide + 5,6,7,8-Tetrahydrofolate in the cytosol. Phosphoribosylaminoimidazolecarboxamide formyltransferase (EC 2.1.2.3), encoded by WP_084358592.1.
- H2O + IMP <=> 5-Formamido-1-(5-phospho-D-ribosyl)imidazole-4-carboxamide in the cytosol. IMP cyclohydrolase (EC 3.5.4.10), encoded by WP_084358592.1.
- 10-Formyltetrahydrofolate + N1-(5-Phospho-D-ribosyl)glycinamide <=> N2-Formyl-N1-(5-phospho-D-ribosyl)glycinamide + H+ + 5,6,7,8-Tetrahydrofolate in the cytosol. Phosphoribosylglycinamide formyltransferase (EC 2.1.2.2), encoded by WP_024764561.1.
- ATP + N2-Formyl-N1-(5-phospho-D-ribosyl)glycinamide + L-Glutamine + H2O => ADP + 2-(Formamido)-N1-(5-phospho-D-ribosyl)acetamidine + L-Glutamate + H+ + Phosphate in the cytosol. Phosphoribosylformylglycinamidine synthase (EC 6.3.5.3), encoded by WP_084359529.1.
- ATP + 2-(Formamido)-N1-(5-phospho-D-ribosyl)acetamidine => ADP + 5-amino-1-(5-phospho-D-ribosyl)imidazole + 2 H+ + Phosphate in the cytosol. Phosphoribosylaminoimidazole synthase (EC 6.3.3.1), encoded by WP_084357534.1.
- L-Aspartate + Carbamoyl phosphate => N-Carbamoyl-L-aspartate + H+ + Phosphate in the cytosol. Aspartate carbamoyltransferase (EC 2.1.3.2), encoded by GJV37_RS18500 [WP_037013504_1].
- (S)-Dihydroorotate + H2O <=> N-Carbamoyl-L-aspartate + H+ in the cytosol. Dihydroorotase (EC 3.5.2.3), encoded by GJV37_RS18505 [WP_024766242_1] or WP_084357703.1 or WP_084359622.1.
- ATP + L-Glutamine + H2O + UTP => ADP + CTP + L-Glutamate + 2 H+ + Phosphate in the cytosol. CTP synthase (glutamine) (EC 6.3.4.2), encoded by WP_024762293.1 or GJV37_RS24510 [WP_024766069_1].
- (S)-Dihydroorotate + O2 => Hydrogen peroxide + Orotate in the cytosol. Dihydoorotic acid dehydrogenase  irreversible (EC 1.3.99.11), encoded by WP_084357402.1.
- Orotidine 5'-phosphate + Diphosphate <=> Orotate + 5-Phospho-alpha-D-ribose 1-diphosphate in the cytosol. Orotate phosphoribosyltransferase (EC 2.4.2.10), encoded by pyrE [WP_024762062_1].
- L-Glutamine + H2O + 5-Phospho-alpha-D-ribose 1-diphosphate => L-Glutamate + Diphosphate + 5-Phospho-beta-D-ribosylamine in the cytosol. Glutamine phosphoribosyldiphosphate amidotransferase (EC 2.4.2.14), encoded by purF [WP_037015408_1].
- ATP + Glycine + 5-Phospho-beta-D-ribosylamine <=> ADP + N1-(5-Phospho-D-ribosyl)glycinamide + H+ + Phosphate in the cytosol. Phosphoribosylglycinamide synthase (EC 6.3.4.13), encoded by WP_084358593.1.
- ATP + Formate + N1-(5-Phospho-D-ribosyl)glycinamide => ADP + N2-Formyl-N1-(5-phospho-D-ribosyl)glycinamide + H+ + Phosphate in the cytosol. GAR transformylase-T (EC 2.1.2.-), encoded by purT [WP_024762996_1].
- H2O + IMP + NAD+ => H+ + NADH + Xanthosine 5'-phosphate in the cytosol. IMP dehydrogenase (EC 1.1.1.205), encoded by GJV37_RS19245 [WP_024766385_1] or WP_084359523.1.
- ATP + Ammonium + Xanthosine 5'-phosphate => AMP + GMP + 2 H+ + Diphosphate in the cytosol. GMP synthase (EC 6.3.5.2), encoded by GJV37_RS08360 [WP_065327620_1].
- ATP + L-Glutamine + H2O + Xanthosine 5'-phosphate => AMP + L-Glutamate + GMP + 2 H+ + Diphosphate in the cytosol. GMP synthase (EC 6.3.5.2), encoded by guaA [WP_024762984_1] or GJV37_RS08360 [WP_065327620_1].
- H+ + Orotidine 5'-phosphate => CO2 + UMP in the cytosol. Orotidine-5'-phosphate decarboxylase (EC 4.1.1.23), encoded by pyrF [WP_024764511_1].
- 5-amino-1-(5-phospho-D-ribosyl)imidazole-4-carboxylate + L-Aspartate + ATP => (S)-2-[5-Amino-1-(5-phospho-D-ribosyl)imidazole-4-carboxamido]succinate + ADP + H+ + Phosphate in the cytosol. Phosphoribosylaminoimidazolesuccinocarboxamide synthase (EC 6.3.2.6), encoded by purC [WP_038803299_1].